# Phosphatidylethanolamine Biosynthesis PE(22:4(7Z,10Z,13Z,16Z)/22:5(4Z,7Z,10Z,13Z,16Z)) (SMP0082654, PW083672)

Organism: Bos taurus
Category: Metabolite Pathway / Metabolic
Propagated by homology from SMP0015746

## Description
Phosphatidylethanolamines (PE) are a class of phospholipids that incorporate a phosphoric acid headgroup into a diacylglycerol backbone. They are the second most abundant phospholipid in eukaryotic cell membranes, and contrary to phosphatidylcholine, it is concentrated with phosphatidylserine in the cell membrane's inner leaflet. In the visualization, all enzymes that are dark green in colour are membrane-localized. The first pathway synthesizes phosphatidylethanolamine from ethanolamine via the Kennedy pathway. First, the cytosol-localized enzyme choline/ethanolamine kinase catalyzes the conversion of choline into phosphocholine. Second, choline-phosphate cytidylyltransferase, localized to the endoplasmic reticulum membrane, catalyzes the conversion of phosphocholine to CDP-choline. Last, choline/ethanolaminephosphotransferase catalyzes phosphatidylcholine biosynthesis from CDP-choline. It requires either magnesium or manganese ions as cofactors. Phosphatidylethanolamine is also synthesized from phosphatidylserine at the mitochondrial inner membrane by phosphatidylserine decarboxylase. Phosphatidylserine, itself, is synthesized using a base-exchange reaction with phosphatidylcholine. This reaction is catalyzed by phosphatidylserine synthase which is located in the endoplasmic reticulum membrane.

## Reactions and transport
1. PC(22:4(7Z,10Z,13Z,16Z)/22:5(4Z,7Z,10Z,13Z,16Z)) + L-Serine => PS(22:4(7Z,10Z,13Z,16Z)/22:5(4Z,7Z,10Z,13Z,16Z)) + Choline; catalyst: Phosphatidylserine synthase 1 (PTDSS1); EC 2.7.8.-
2. Transport: PS(22:4(7Z,10Z,13Z,16Z)/22:5(4Z,7Z,10Z,13Z,16Z)) [Endoplasmic Reticulum Membrane] => PS(22:4(7Z,10Z,13Z,16Z)/22:5(4Z,7Z,10Z,13Z,16Z)) [Mitochondrial Inner Membrane]
3. PS(22:4(7Z,10Z,13Z,16Z)/22:5(4Z,7Z,10Z,13Z,16Z)) => PE(22:4(7Z,10Z,13Z,16Z)/22:5(4Z,7Z,10Z,13Z,16Z)) + Carbon dioxide; catalyst: Phosphatidylserine decarboxylase proenzyme, mitochondrial (PISD)
4. Transport: PE(22:4(7Z,10Z,13Z,16Z)/22:5(4Z,7Z,10Z,13Z,16Z)) [Endoplasmic Reticulum Membrane] => PE(22:4(7Z,10Z,13Z,16Z)/22:5(4Z,7Z,10Z,13Z,16Z)) [Mitochondrial Inner Membrane]
5. Ethanolamine + Adenosine triphosphate => Adenosine diphosphate + Hydrogen Ion + O-Phosphoethanolamine; catalyst: Choline kinase alpha (CHKA); EC 2.7.1.82
6. Cytidine triphosphate + O-Phosphoethanolamine => CDP-Ethanolamine + Pyrophosphate; catalyst: Ethanolamine-phosphate cytidylyltransferase (PCYT2); EC 2.7.7.14
7. DG(22:4(7Z,10Z,13Z,16Z)/22:5(4Z,7Z,10Z,13Z,16Z)/0:0) + CDP-Ethanolamine => Cytidine monophosphate + PE(22:4(7Z,10Z,13Z,16Z)/22:5(4Z,7Z,10Z,13Z,16Z)); catalyst: Ethanolaminephosphotransferase 1 (SELENOI)

## Linked pathways
Phosphatidylcholine Biosynthesis via PC(22:4(7Z,10Z,13Z,16Z)/22:5(4Z,7Z,10Z,13Z,16Z))

## Proteins
Phosphatidylserine decarboxylase proenzyme, mitochondrial (PISD, Q58DH2); Ethanolamine-phosphate cytidylyltransferase (PCYT2, Q5EA75); Choline kinase alpha (CHKA, F1MI39); Phosphatidylserine synthase 1 (PTDSS1, Q2KHY9); Ethanolaminephosphotransferase 1 (SELENOI, Q17QM4)

## Metabolites
Adenosine diphosphate; Adenosine triphosphate; CDP-Ethanolamine; Carbon dioxide; Choline; Cytidine monophosphate; Cytidine triphosphate; DG(22:4(7Z,10Z,13Z,16Z)/22:5(4Z,7Z,10Z,13Z,16Z)/0:0); Ethanolamine; Hydrogen Ion; L-Serine; O-Phosphoethanolamine; PC(22:4(7Z,10Z,13Z,16Z)/22:5(4Z,7Z,10Z,13Z,16Z)); PE(22:4(7Z,10Z,13Z,16Z)/22:5(4Z,7Z,10Z,13Z,16Z)); PS(22:4(7Z,10Z,13Z,16Z)/22:5(4Z,7Z,10Z,13Z,16Z)); Pyrophosphate

## References
PMID 19393038, PMID 16305752, PMID 6859873